One subsystem of SRR9206319.asm1 (Gibbons-Lab/2021_microbiome_course_data), a genome-scale metabolic model of an organism or community that the file does not name: 45 reactions and 27 genes.
The model file names no subsystems; reactions are grouped by the subsystem or pathway that their identifiers have in BiGG, VMH, KEGG or MetaCyc, so a group may be only a fragment of its pathway.

reaction | equation | compartment | EC | gene rule | PMID
3-hydroxyacyl-[acyl-carrier-protein] dehydratase (n-C8:0) | (R)-3-Hydroxyoctanoyl-[acyl-carrier protein] -> H2O + Trans-Oct-2-enoyl-[acyl-carrier protein] | cytosol | 2.3.1.-, 2.3.1.85, 2.3.1.86, 4.2.1.58, 4.2.1.59, 4.2.1.61 | k141_152_44 | -
Enoyl-[acyl-carrier-protein] reductase (NADH) (n-C8:0) | H+ + NADH + Trans-Oct-2-enoyl-[acyl-carrier protein] -> NAD+ + Octanoyl-ACP (n-C8:0ACP) | cytosol | 2.3.1.- | k141_579_41 | -
Fatty-acyl-ACP hydrolase | H2O + Octanoyl-ACP (n-C8:0ACP) -> Acyl carrier protein + H+ + Octanoate (n-C8:0) | cytosol | 3.1.2.21 | - | -
Acyl-[acyl-carrier-protein] synthetase  (n-C14:1) | Acyl carrier protein + ATP + Tetradecenoate (n-C14:1) -> AMP + Diphosphate + Cis-tetradec-7-enoyl-[acyl-carrier protein] (n-C14:1) | cytosol | 6.2.1.20 | k141_416_11 or k141_527_9 | -
Acyl-[acyl-carrier-protein] synthetase  (n-C16:1) | Acyl carrier protein + ATP + Hexadecenoate (n-C16:1) -> AMP + Cis-hexadec-9-enoyl-[acyl-carrier protein] (n-C16:1) + Diphosphate | cytosol | - | k141_416_11 or k141_527_9 | -
Acyl-[acyl-carrier-protein] synthetase  (n-C12:0) | Acyl carrier protein + ATP + Dodecanoate (n-C12:0) -> AMP + Dodecanoyl-ACP (n-C12:0ACP) + Diphosphate | cytosol | 6.2.1. | k141_416_11 or k141_527_9 | -
Acyl-[acyl-carrier-protein] synthetase  (n-C8:0) | Acyl carrier protein + ATP + Octanoate (n-C8:0) -> AMP + Octanoyl-ACP (n-C8:0ACP) + Diphosphate | cytosol | 6.2.1. | k141_416_11 or k141_527_9 | -
D-alanine-D-alanine ligase (reversible) | 2 D-Alanine + ATP <-> ADP + D-Alanyl-D-alanine + H+ + Phosphate | cytosol | 6.3.2.4 | k141_569_23 | -
UDP-N-acetylmuramoyl-L-alanyl-D-glutamyl-meso-2,6-diaminopimeloyl-D-alanyl-D-alanine synthetase | D-Alanyl-D-alanine + ATP + UDP-N-acetylmuramoyl-L-alanyl-D-gamma-glutamyl-meso-2,6-diaminopimelate -> ADP + H+ + Phosphate + UDP-N-acetylmuramoyl-L-alanyl-D-glutamyl-meso-2,6-diaminopimeloyl-D-alanyl-D-alanine | cytosol | 6.3.2.10 | k141_276_15 | -
Phospho-N-acetylmuramoyl-pentapeptide-transferase (meso-2,6-diaminopimelate) | Undecaprenyl phosphate + UDP-N-acetylmuramoyl-L-alanyl-D-glutamyl-meso-2,6-diaminopimeloyl-D-alanyl-D-alanine -> Undecaprenyl-diphospho-N-acetylmuramoyl-L-alanyl-D-glutamyl-meso-2,6-diaminopimeloyl-D-alanyl-D-alanine + UMP | cytosol | 2.7.8.13 | k141_310_38 | -
UDP-N-acetylglucosamine-N-acetylmuramyl-(pentapeptide)pyrophosphoryl-undecaprenol N-acetylglucosamine transferase | UDP-N-acetyl-D-glucosamine + Undecaprenyl-diphospho-N-acetylmuramoyl-L-alanyl-D-glutamyl-meso-2,6-diaminopimeloyl-D-alanyl-D-alanine -> H+ + Undecaprenyl-diphospho-N-acetylmuramoyl-(N-acetylglucosamine)-L-ala-D-glu-meso-2,6-diaminopimeloyl-D-ala-D-ala + UDP | cytosol | 2.4.1.227 | k141_310_35 | -
Fatty-acid-CoA ligase (decanoate transport via vectoral Co-A coupling) | ATP [cytosol] + CoA [cytosol] + Decanoate (n-C10:0) [periplasm] + H+ [periplasm] -> AMP [cytosol] + Decanoyl-CoA (n-C10:0CoA) [cytosol] + H+ [cytosol] + Diphosphate [cytosol] | several | - | k141_221_3 or k141_303_5 or k141_516_3 or k141_527_9 | -
Fatty-acid-CoA thioesterase (decanoate) | Decanoyl-CoA (n-C10:0CoA) + H2O -> CoA + Decanoate (n-C10:0) + H+ | cytosol | 3.1.2.2 | - | -
Fatty-acid-CoA ligase (dodecanoate transport via vectoral Co-A coupling) | ATP [cytosol] + CoA [cytosol] + Dodecanoate (n-C12:0) [periplasm] + H+ [periplasm] -> AMP [cytosol] + Dodecanoyl-CoA (n-C12:0CoA) [cytosol] + H+ [cytosol] + Diphosphate [cytosol] | several | - | k141_221_3 or k141_303_5 or k141_516_3 or k141_527_9 | -
Fatty-acid-CoA thioesterase (dodecanoate) | Dodecanoyl-CoA (n-C12:0CoA) + H2O -> CoA + Dodecanoate (n-C12:0) + H+ | cytosol | 3.1.2.2 | - | -
Fatty-acid-CoA ligase (tetradecanoate transport via vectoral Co-A coupling) | ATP [cytosol] + CoA [cytosol] + H+ [periplasm] + Tetradecanoate (n-C14:0) [periplasm] -> AMP [cytosol] + H+ [cytosol] + Diphosphate [cytosol] + Tetradecanoyl-CoA (n-C14:0CoA) [cytosol] | several | - | k141_221_3 or k141_303_5 or k141_516_3 or k141_527_9 | -
Fatty-acid-CoA thioesterase (tetradecanoate) | H2O + Tetradecanoyl-CoA (n-C14:0CoA) -> CoA + H+ + Tetradecanoate (n-C14:0) | cytosol | 3.1.2.2 | - | -
Fatty-acid-CoA ligase (tetradecenoate transport via vectoral Co-A coupling) | ATP [cytosol] + CoA [cytosol] + H+ [periplasm] + Tetradecenoate (n-C14:1) [periplasm] -> AMP [cytosol] + H+ [cytosol] + Diphosphate [cytosol] + Tetradecenoyl-CoA (n-C14:1CoA) [cytosol] | several | - | k141_221_3 or k141_303_5 or k141_516_3 or k141_527_9 | -
Fatty-acid-CoA thioesterase (tetradecenoate) | H2O + Tetradecenoyl-CoA (n-C14:1CoA) -> CoA + H+ + Tetradecenoate (n-C14:1) | cytosol | - | - | -
Fatty-acid-CoA ligase (hexadecanoate transport via vectoral Co-A coupling) | ATP [cytosol] + CoA [cytosol] + H+ [periplasm] + Hexadecanoate (n-C16:0) [periplasm] -> AMP [cytosol] + H+ [cytosol] + Palmitoyl-CoA (n-C16:0CoA) [cytosol] + Diphosphate [cytosol] | several | - | k141_221_3 or k141_303_5 or k141_516_3 or k141_527_9 | -
Fatty-acid-CoA thioesterase (hexadecanoate) | H2O + Palmitoyl-CoA (n-C16:0CoA) -> CoA + H+ + Hexadecanoate (n-C16:0) | cytosol | 3.1.2.2, 3.1.2.22 | - | -
Fatty-acid-CoA ligase (hexadecenoate transport via vectoral Co-A coupling) | ATP [cytosol] + CoA [cytosol] + H+ [periplasm] + Hexadecenoate (n-C16:1) [periplasm] -> AMP [cytosol] + H+ [cytosol] + Hexadecenoyl-CoA (n-C16:1CoA) [cytosol] + Diphosphate [cytosol] | several | - | k141_221_3 or k141_303_5 or k141_516_3 or k141_527_9 | -
Fatty-acid-CoA thioesterase (hexadecenoate) | H2O + Hexadecenoyl-CoA (n-C16:1CoA) -> CoA + H+ + Hexadecenoate (n-C16:1) | cytosol | - | - | -
Fatty-acid-CoA ligase (octadecanoate transport via vectoral Co-A coupling) | ATP [cytosol] + CoA [cytosol] + H+ [periplasm] + Octadecanoate (n-C18:0) [periplasm] -> AMP [cytosol] + H+ [cytosol] + Diphosphate [cytosol] + Stearoyl-CoA (n-C18:0CoA) [cytosol] | several | - | k141_221_3 or k141_303_5 or k141_516_3 or k141_527_9 | -
Fatty-acid-CoA thioesterase (octadecanoate) | H2O + Stearoyl-CoA (n-C18:0CoA) -> CoA + H+ + Octadecanoate (n-C18:0) | cytosol | 3.1.2.2 | - | -
Fatty-acid-CoA ligase (octadecenoate transport via vectoral Co-A coupling) | ATP [cytosol] + CoA [cytosol] + H+ [periplasm] + Octadecenoate (n-C18:1) [periplasm] -> AMP [cytosol] + H+ [cytosol] + Octadecenoyl-CoA (n-C18:1CoA) [cytosol] + Diphosphate [cytosol] | several | - | k141_221_3 or k141_303_5 or k141_516_3 or k141_527_9 | -
Fatty-acid-CoA thioesterase (octadecenoate) | H2O + Octadecenoyl-CoA (n-C18:1CoA) -> CoA + H+ + Octadecenoate (n-C18:1) | cytosol | - | - | -
Fatty-acid-CoA ligase (hexanoate transport via vectoral Co-A coupling) | ATP [cytosol] + CoA [cytosol] + H+ [periplasm] + Hexanoate (n-C6:0) [periplasm] -> AMP [cytosol] + H+ [cytosol] + Hexanoyl-CoA (n-C6:0CoA) [cytosol] + Diphosphate [cytosol] | several | - | k141_221_3 or k141_303_5 or k141_516_3 or k141_527_9 | -
Fatty-acid-CoA thioesterase (hexanoate) | H2O + Hexanoyl-CoA (n-C6:0CoA) -> CoA + H+ + Hexanoate (n-C6:0) | cytosol | - | - | -
Fatty-acid-CoA ligase (octanoate transport via vectoral Co-A coupling) | ATP [cytosol] + CoA [cytosol] + H+ [periplasm] + Octanoate (n-C8:0) [periplasm] -> AMP [cytosol] + H+ [cytosol] + Octanoyl-CoA (n-C8:0CoA) [cytosol] + Diphosphate [cytosol] | several | - | k141_221_3 or k141_303_5 or k141_516_3 or k141_527_9 | -
Glucosamine-1-phosphate N-acetyltransferase | Acetyl-CoA + D-Glucosamine 1-phosphate -> N-Acetyl-D-glucosamine 1-phosphate + CoA + H+ | cytosol | 2.3.1.157, 2.3.1.4 | k141_77_1 | -
UDP-N-acetylglucosamine diphosphorylase | N-Acetyl-D-glucosamine 1-phosphate + H+ + UTP -> Diphosphate + UDP-N-acetyl-D-glucosamine | cytosol | 2.7.7.23 | k141_77_1 | -
UDP-N-acetylglucosamine 1-carboxyvinyltransferase | Phosphoenolpyruvate + UDP-N-acetyl-D-glucosamine -> Phosphate + UDP-N-acetyl-3-O-(1-carboxyvinyl)-D-glucosamine | cytosol | 2.5.1.7 | k141_599_1 | -
UDP-N-acetylenolpyruvoylglucosamine reductase | H+ + NADPH + UDP-N-acetyl-3-O-(1-carboxyvinyl)-D-glucosamine -> NADP+ + UDP-N-acetylmuramate | cytosol | 1.3.1.98 | k141_257_100 | -
UDP-N-acetylmuramoyl-L-alanine synthetase | L-Alanine + ATP + UDP-N-acetylmuramate -> ADP + H+ + Phosphate + UDP-N-acetylmuramoyl-L-alanine | cytosol | 6.3.2.8 | k141_310_34 or k141_310_37 | -
UDP-N-acetylmuramoyl-L-alanyl-D-glutamate synthetase | ATP + D-Glutamate + UDP-N-acetylmuramoyl-L-alanine -> ADP + H+ + Phosphate + UDP-N-acetylmuramoyl-L-alanyl-D-glutamate | cytosol | 6.3.2.9 | k141_310_37 | -
UDP-N-acetylmuramoyl-L-alanyl-D-glutamyl-meso-2,6-diaminopimelate synthetase | Meso-2,6-Diaminoheptanedioate + ATP + UDP-N-acetylmuramoyl-L-alanyl-D-glutamate -> ADP + H+ + Phosphate + UDP-N-acetylmuramoyl-L-alanyl-D-gamma-glutamyl-meso-2,6-diaminopimelate | cytosol | 6.3.2.13 | k141_310_39 | -
UTP-glucose-1-phosphate uridylyltransferase (irreversible) | D-Glucose 1-phosphate + H+ + UTP -> Diphosphate + UDPglucose | cytosol | 2.7.7.64, 2.7.7.9 | k141_367_65 | -
Glutamine-fructose-6-phosphate transaminase | D-Fructose 6-phosphate + L-Glutamine -> D-Glucosamine 6-phosphate + L-Glutamate | cytosol | 2.6.1.16 | k141_503_9 | -
Phosphoglucosamine mutase | D-Glucosamine 1-phosphate <-> D-Glucosamine 6-phosphate | cytosol | 5.4.2.10 | k141_389_11 or k141_407_65 | -
Glutamate racemase | D-Glutamate <-> L-Glutamate | cytosol | 5.1.1.3 | k141_569_34 | -
Mannose-1-phosphate guanylyltransferase (GDP) | GDP + H+ + D-Mannose 1-phosphate -> GDP-D-mannose + Phosphate | cytosol | 2.7.7.22 | k141_311_13 or k141_409_19 | -
Myo-inositol 1-phosphatase | H2O + 1D-myo-Inositol 1-phosphate -> Myo-Inositol + Phosphate | cytosol | 3.1.3.25 | k141_443_22 | -
Undecaprenyl-diphosphatase | H2O + Undecaprenyl diphosphate -> H+ + Phosphate + Undecaprenyl phosphate | cytosol | - | k141_407_50 or k141_497_7 | -
Undecaprenyl-diphosphatase (periplasm) | H2O + Undecaprenyl diphosphate -> H+ + Phosphate + Undecaprenyl phosphate | extracellular space | - | k141_407_50 | -

Subsystem: Cell Envelope Biosynthesis